1196172.3 (emmamglass/PATHGENN): Chlorocyclohexane and chlorobenzene degradation
Organism: Listeria monocytogenes serotype 4b str. 02-1289
7 reactions and 4 genes.
The model file names no subsystems; reactions are grouped by the subsystem or pathway that their identifiers have in BiGG, VMH, KEGG or MetaCyc, so a group may be only a fragment of its pathway.
Gene identifiers with a prefix, such as pig:EGT29_02090, appear to be sequence matches in KEGG and can belong to other species.

1. 26DICHDIOX-RXN, EC 1.13.11.-
   2,6-Dichlorohydroquinone + H2O + O2 ⇌ 2-Chloromaleylacetate + 2 H+ + Cl-  (cytosol)
   Genes: pig:EGT29_02090

2. rxn03706, EC 1.13.11.2
   4-Chlorocatechol + O2 → 5-Chloro-2-hydroxymuconic semialdehyde + H+  (cytosol)
   Genes: lmf:LMOf2365_0677

3. 4-carboxymethylenebut-2-en-4-olide lactonohydrolase, EC 3.1.1.45
   trans-4-Carboxymethylenebut-2-en-4-olide + H2O ⇌ Maleylacetate + H+  (cytosol)
   Genes: chiz:HQ393_15120 or llu:AKJ09_01258

4. 4-Carboxymethylenebut-2-en-4-olide lactonohydrolase, EC 3.1.1.45
   4-Carboxymethylenebut-2-en-4-olide + H2O ⇌ H+ + Maleylacetate  (cytosol)
   Genes: chiz:HQ393_15120 or llu:AKJ09_01258

5. 4-carboxymethylenebut-2-en-4-olide lactonohydrolase, EC 3.1.1.45
   2,5-Dichloro-carboxymethylenebut-2-en-4-olide + H2O → 2,5-Dichloro-4-oxohex-2-enedioate + H+  (cytosol)
   Genes: chiz:HQ393_15120 or llu:AKJ09_01258

6. 2,3,5-trichlorodienelactone lactonohydrolase, EC 3.1.1.45
   2,3,5-Trichlorodienelactone + H2O → 2,3,5-Trichloromaleylacetate + H+  (cytosol)
   Genes: chiz:HQ393_15120 or llu:AKJ09_01258

7. Protoanemonin lactonohydrolase, EC 3.1.1.45
   Protoanemonin + H2O ⇌ cis-Acetylacrylate + H+  (cytosol)
   Genes: chiz:HQ393_15120 or llu:AKJ09_01258

Genes: pig:EGT29_02090, lmf:LMOf2365_0677, chiz:HQ393_15120, llu:AKJ09_01258